One subsystem of Carnobacterium_maltaromaticum_A39_bc83_testmultiplegenomes (TheMEMOLab/SalmonMicrobialGenomeAtlas_SMGA), a genome-scale metabolic model of Carnobacterium maltaromaticum: 3 reactions and 2 genes.
The model file names no subsystems; reactions are grouped by the subsystem or pathway that their identifiers have in BiGG, VMH, KEGG or MetaCyc, so a group may be only a fragment of its pathway.

1. carbonate hydro lyase carbon dioxide forming, EC 4.2.1.1
   H+ + Bicarbonate <=> H2O + CO2  (cytosol)
   Genes: Carnobacterium_maltaromaticum_A39_bc83__testmultiplegenomes.RAST.CDS.1919 or Carnobacterium_maltaromaticum_A39_bc83__testmultiplegenomes.RAST.CDS.3819

2. carbamate hydro lyase, EC 3.5.1.110, 4.2.1.104
   2 H+ + cbmt => CO2 + Ammonium  (cytosol)
   Genes: unknown gene

3. Ammonia ferredoxin oxidoreductase, EC 1.7.7.1
   2 H2O + Ammonium + 6 Oxidized ferredoxin => 8 H+ + 6 Reduced ferredoxin + Nitrite  (cytosol)
   Genes: unknown gene

Genes: Carnobacterium_maltaromaticum_A39_bc83__testmultiplegenomes.RAST.CDS.1919, Carnobacterium_maltaromaticum_A39_bc83__testmultiplegenomes.RAST.CDS.3819

Subsystem: Nitrogen metabolism